One subsystem of SRR9205944.asm1 (Gibbons-Lab/2021_microbiome_course_data), a genome-scale metabolic model of an organism or community that the file does not name: 5 reactions and 9 genes.
The model file names no subsystems; reactions are grouped by the subsystem or pathway that their identifiers have in BiGG, VMH, KEGG or MetaCyc, so a group may be only a fragment of its pathway.

1. FRD5, EC 1.3.99.1
   Fumarate + Menaquinol 6 => Menaquinone 6 + Succinate  (cytosol)

2. 2-oxoglutarate synthase (rev), EC 1.2.7.3
   2-Oxoglutarate + CoA + Oxidized ferredoxin => H+ + CO2 + Reduced ferredoxin + Succinyl-CoA  (cytosol)
   Genes: k141_89_78 and k141_89_79

3. Pyruvate carboxylase, EC 6.4.1.1
   ATP + Bicarbonate + Pyruvate => ADP + H+ + Oxaloacetate + Phosphate  (cytosol)
   Genes: k141_46_23 or k141_46_24 or k141_48_62 or k141_92_29 or (k141_46_23 and k141_92_29)

4. Pyruvate dehydrogenase (dihydrolipoamide dehydrogenase) reversible, EC 1.8.1.4
   Dihydrolipoamide + NAD+ => H+ + Lipoamide + NADH  (cytosol)
   Genes: k141_117_30 or k141_22_27 or k141_86_17

5. Oxoglutarate dehydrogenase (lipoamide), EC 1.2.4.2
   2-Oxoglutarate + H+ + Lipoamide <=> CO2 + S Succinyldihydrolipoamide  (cytosol)

Subsystem: TCA cycle